Bacteroides sp. 3_1_19 (cgj-tang/MAMBO_MCMC_run): Glyoxylate and dicarboxylate metabolism
Organism: Bacteroides sp.
3 reactions and 2 genes.
The model file names no subsystems; reactions are grouped by the subsystem or pathway that their identifiers have in BiGG, VMH, KEGG or MetaCyc, so a group may be only a fragment of its pathway.

- 4-hydroxy-2-oxoglutarate(2-) <=> glyoxylate + pyruvate in the cytosol. 2-dehydro-3-deoxy-phosphogluconate aldolase (EC 4.1.2.14), encoded by 0000000.0.peg.97 [g233].
- glycolate + NAD+ <=> glyoxylate + H+ + NADH in the cytosol. Glycolate dehydrogenase (NAD) (EC 1.1.1.26), no gene assigned.
- glycolaldehyde + H2O + NAD+ <=> glycolate + 2 H+ + NADH in the cytosol. Glycolaldehyde dehydrogenase (EC 1.2.1.21), encoded by 0000000.0.peg.2204 [g338].

Genes: 0000000.0.peg.97, 0000000.0.peg.2204